Lreu_ra_me (Lactobacillus_reuteri_MM41A_GEM): adenosine nucleotides degradation I
Organism: Limosilactobacillus reuteri
3 reactions and 2 genes.

- inosine + H2O -> D-Ribose + hypoxanthine in the unknownCompartment1. inosine nucleosidase, encoded by MBLCLPDI_00108.
- IMP + NAD+ + H2O <-> NADH + H+ + XMP in the unknownCompartment1. IMP dehydrogenase;inosine-5'-monophosphate dehydrogenase;inosine 5'-monophosphate dehydrogenase, encoded by MBLCLPDI_00122.
- H2O + xanthosine -> D-Ribose + xanthine in the unknownCompartment1. xanthosine nucleosidase, encoded by MBLCLPDI_00108.

Genes: MBLCLPDI_00108, MBLCLPDI_00122